Microbial metabolism in diverse environments - Chrysemys picta (western painted turtle)
KEGG pathway cpic01120
Organism: Chrysemys picta (western painted turtle) (Eukaryotes > Animals > Reptiles > Testudines)
Genes are placed on KEGG's reference pathway by orthology. The organism may not use every step.
Class: Pathway map

Pentose phosphate pathway (Pentose phosphate cycle) (module M00004, complete in this genome)
1. beta-D-Glucose 6-phosphate <=> D-Glucono-1,5-lactone 6-phosphate. beta-D-Glucose 6-phosphate + NADP+ <=> D-Glucono-1,5-lactone 6-phosphate + NADPH + H+ (R02736, EC 1.1.1.363, 1.1.1.49). Catalysed by glucose-6-phosphate 1-dehydrogenase: G6PD (101939850). Alternatively: beta-D-Glucose 6-phosphate + NAD+ <=> D-Glucono-1,5-lactone 6-phosphate + NADH + H+ (R10907, EC 1.1.1.363). Catalysed by glucose-6-phosphate 1-dehydrogenase: G6PD.
2. D-Glucono-1,5-lactone 6-phosphate <=> 6-Phospho-D-gluconate. D-Glucono-1,5-lactone 6-phosphate + H2O <=> 6-Phospho-D-gluconate (R02035, EC 3.1.1.31). Catalysed by 6-phosphogluconolactonase: PGLS (101949630).
3. 6-Phospho-D-gluconate <=> D-Ribulose 5-phosphate. 6-Phospho-D-gluconate + NADP+ <=> D-Ribulose 5-phosphate + CO2 + NADPH + H+ (R01528, EC 1.1.1.44). Catalysed by 6-phosphogluconate dehydrogenase: PGD (101952747). Alternatively: 6-Phospho-D-gluconate + NAD+ <=> D-Ribulose 5-phosphate + CO2 + NADH + H+ (R10221, EC 1.1.1.343). Catalysed by 6-phosphogluconate dehydrogenase: PGD.
4. D-Ribulose 5-phosphate <=> D-Xylulose 5-phosphate (R01529, EC 5.1.3.1). Catalysed by ribulose-phosphate 3-epimerase: RPE (101944399).
5. From the product of step 3: D-Ribulose 5-phosphate <=> D-Ribose 5-phosphate. D-Ribose 5-phosphate <=> D-Ribulose 5-phosphate (R01056, EC 5.3.1.6). Catalysed by ribose 5-phosphate isomerase A: RPIA (101948129).
6. D-Ribose 5-phosphate + D-Xylulose 5-phosphate <=> Sedoheptulose 7-phosphate + D-Glyceraldehyde 3-phosphate. Sedoheptulose 7-phosphate + D-Glyceraldehyde 3-phosphate <=> D-Ribose 5-phosphate + D-Xylulose 5-phosphate (R01641, EC 2.2.1.1). Catalysed by transketolase: TKTL1 (101938134), TKT (101950976).
7. Sedoheptulose 7-phosphate + D-Glyceraldehyde 3-phosphate <=> D-Erythrose 4-phosphate + D-Fructose 6-phosphate (R08575, EC 2.2.1.2). Catalysed by transaldolase: TALDO1 (101951049).
8. D-Erythrose 4-phosphate + D-Xylulose 5-phosphate <=> D-Fructose 6-phosphate + D-Glyceraldehyde 3-phosphate. D-Fructose 6-phosphate + D-Glyceraldehyde 3-phosphate <=> D-Erythrose 4-phosphate + D-Xylulose 5-phosphate (R01067, EC 2.2.1.1). Catalysed by transketolase: TKTL1, TKT.
9. D-Fructose 6-phosphate <=> alpha-D-Glucose 6-phosphate. alpha-D-Glucose 6-phosphate <=> D-Fructose 6-phosphate (R13199, EC 5.3.1.9). Catalysed by glucose-6-phosphate isomerase: GPI (101934317).
10. alpha-D-Glucose 6-phosphate <=> beta-D-Glucose 6-phosphate (R02739, EC 5.3.1.9). Catalysed by glucose-6-phosphate isomerase: GPI.

Reductive pentose phosphate cycle (Calvin cycle) (module M00165, partly present)
1. CO2 + D-Ribulose 1,5-bisphosphate <=> 3-Phospho-D-glycerate. Reaction R00024. No gene is listed for this step.
2. 3-Phospho-D-glycerate <=> 3-Phospho-D-glyceroyl phosphate. ATP + 3-Phospho-D-glycerate <=> ADP + 3-Phospho-D-glyceroyl phosphate (R01512, EC 2.7.2.3). Catalysed by phosphoglycerate kinase: PGK1 (101945923).
3. 3-Phospho-D-glyceroyl phosphate <=> D-Glyceraldehyde 3-phosphate. D-Glyceraldehyde 3-phosphate + Orthophosphate + NAD+ <=> 3-Phospho-D-glyceroyl phosphate + NADH + H+ (R01061, EC 1.2.1.12). Catalysed by glyceraldehyde 3-phosphate dehydrogenase (phosphorylating): GAPDH (101938370).
4. D-Glyceraldehyde 3-phosphate <=> Glycerone phosphate (R01015, EC 5.3.1.1). Catalysed by triosephosphate isomerase (TIM): TPI1 (101939241).
5. D-Glyceraldehyde 3-phosphate + Glycerone phosphate <=> D-Fructose 1,6-bisphosphate. D-Fructose 1,6-bisphosphate <=> Glycerone phosphate + D-Glyceraldehyde 3-phosphate (R01068, EC 4.1.2.13). Catalysed by fructose-bisphosphate aldolase, class I: ALDOB (101938009), ALDOA (101939085), ALDOC (101941029).
6. D-Fructose 1,6-bisphosphate <=> D-Fructose 6-phosphate. D-Fructose 1,6-bisphosphate + H2O <=> D-Fructose 6-phosphate + Orthophosphate (R00762, EC 3.1.3.11). Catalysed by fructose-1,6-bisphosphatase I: FBP1 (101943696), 101944133.
7. D-Fructose 6-phosphate + D-Glyceraldehyde 3-phosphate <=> D-Erythrose 4-phosphate + D-Xylulose 5-phosphate. Reaction R01067 (TKTL1, TKT), as in step 8 of module M00004.
8. D-Erythrose 4-phosphate + Glycerone phosphate <=> Sedoheptulose 1,7-bisphosphate. Sedoheptulose 1,7-bisphosphate <=> Glycerone phosphate + D-Erythrose 4-phosphate (R01829, EC 4.1.2.13). Catalysed by fructose-bisphosphate aldolase, class I: ALDOB, ALDOA, ALDOC.
9. From the product of step 7: D-Erythrose 4-phosphate + D-Fructose 6-phosphate <=> Sedoheptulose 7-phosphate + D-Glyceraldehyde 3-phosphate. Reaction R08575 (TALDO1), as in step 7 of module M00004.
10. From the product of step 8: Sedoheptulose 1,7-bisphosphate <=> Sedoheptulose 7-phosphate. Reaction R01845. No gene is listed for this step.
11. Sedoheptulose 7-phosphate + D-Glyceraldehyde 3-phosphate <=> D-Ribose 5-phosphate + D-Xylulose 5-phosphate. Reaction R01641 (TKTL1, TKT), as in step 6 of module M00004.
12. D-Ribose 5-phosphate <=> D-Ribulose 5-phosphate. Reaction R01056 (RPIA), as in step 5 of module M00004.
13. From the product of step 11: D-Xylulose 5-phosphate <=> D-Ribulose 5-phosphate. Reaction R01529 (RPE), as in step 4 of module M00004.
14. D-Ribulose 5-phosphate <=> D-Ribulose 1,5-bisphosphate. Reaction R01523. No gene is listed for this step.

Further reactions
* Acetyl-CoA <=> Malonyl-CoA. ATP + Acetyl-CoA + HCO3- <=> ADP + Orthophosphate + Malonyl-CoA (R00742, EC 6.4.1.2). Catalysed by acetyl-CoA carboxylase / biotin carboxylase 2: ACACB (101941488); acetyl-CoA carboxylase / biotin carboxylase 1: ACACA (101937007).
* 3-Hydroxypropionyl-CoA <=> Propenoyl-CoA. 3-Hydroxypropionyl-CoA <=> Propenoyl-CoA + H2O (R03045, EC 4.2.1.17). Catalysed by enoyl-CoA hydratase: ECHS1 (101934752); enoyl-CoA hydratase / 3-hydroxyacyl-CoA dehydrogenase / 3,2-trans-enoyl-CoA isomerase: EHHADH (101941626); enoyl-CoA hydratase / long-chain 3-hydroxyacyl-CoA dehydrogenase: HADHA (101942783).
* Propanoyl-CoA <=> (S)-Methylmalonyl-CoA. ATP + Propanoyl-CoA + HCO3- <=> ADP + Orthophosphate + (S)-Methylmalonyl-CoA (R01859, EC 6.4.1.3). Catalysed by propionyl-CoA carboxylase alpha subunit: PCCA (101939034); propionyl-CoA carboxylase beta subunit: PCCB (101953867).
* (S)-Methylmalonyl-CoA <=> (R)-Methylmalonyl-CoA. (R)-Methylmalonyl-CoA <=> (S)-Methylmalonyl-CoA (R02765, EC 5.1.99.1). Catalysed by methylmalonyl-CoA/ethylmalonyl-CoA epimerase: MCEE (101931821).
* (R)-Methylmalonyl-CoA <=> Succinyl-CoA (R00833, EC 5.4.99.2). Catalysed by methylmalonyl-CoA mutase: MMUT (101950188).
* Succinate <=> Fumarate. Quinone + Succinate <=> Hydroquinone + Fumarate (R02164, EC 1.3.5.1). Catalysed by succinate dehydrogenase (ubiquinone) flavoprotein subunit: SDHA (101930831); succinate dehydrogenase (ubiquinone) iron-sulfur subunit: SDHB (101939393); succinate dehydrogenase (ubiquinone) cytochrome b560 subunit: SDHC (101933232).
* Fumarate <=> (S)-Malate. (S)-Malate <=> Fumarate + H2O (R01082, EC 4.2.1.2). Catalysed by fumarate hydratase, class II: FH (101954011).
* Crotonoyl-CoA <=> (S)-3-Hydroxybutanoyl-CoA. (S)-3-Hydroxybutanoyl-CoA <=> Crotonoyl-CoA + H2O (R03026, EC 4.2.1.17). Catalysed by enoyl-CoA hydratase: ECHS1; enoyl-CoA hydratase / 3-hydroxyacyl-CoA dehydrogenase / 3,2-trans-enoyl-CoA isomerase: EHHADH; enoyl-CoA hydratase / long-chain 3-hydroxyacyl-CoA dehydrogenase: HADHA.
* (S)-3-Hydroxybutanoyl-CoA <=> Acetoacetyl-CoA. (S)-3-Hydroxybutanoyl-CoA + NAD+ <=> Acetoacetyl-CoA + NADH + H+ (R01975, EC 1.1.1.35). Catalysed by 3-hydroxyacyl-CoA dehydrogenase: HADH (101953292); enoyl-CoA hydratase / 3-hydroxyacyl-CoA dehydrogenase / 3,2-trans-enoyl-CoA isomerase: EHHADH.
* Acetoacetyl-CoA <=> Acetyl-CoA. 2 Acetyl-CoA <=> CoA + Acetoacetyl-CoA (R00238, EC 2.3.1.9). Catalysed by acetyl-CoA C-acetyltransferase: ACAT1 (101940997), ACAT2 (101943329).
* Pyruvate <=> Oxaloacetate. ATP + Pyruvate + HCO3- <=> ADP + Orthophosphate + Oxaloacetate (R00344, EC 6.4.1.1). Catalysed by pyruvate carboxylase: PC (101934002).
* Oxaloacetate <=> (S)-Malate. (S)-Malate + NAD+ <=> Oxaloacetate + NADH + H+ (R00342, EC 1.1.1.37). Catalysed by malate dehydrogenase: MDH1 (101947638); malate dehydrogenase: MDH2 (101934562).
* 2-Oxoglutarate <=> Isocitrate. Isocitrate + NADP+ <=> 2-Oxoglutarate + CO2 + NADPH + H+ (R00267, EC 1.1.1.42). Catalysed by isocitrate dehydrogenase: IDH2 (101934619), IDH1 (101940863).
* Isocitrate <=> cis-Aconitate. Isocitrate <=> cis-Aconitate + H2O (R01900, EC 4.2.1.3). Catalysed by aconitate hydratase: ACO2 (101942297), ACO1 (101952327).
* cis-Aconitate <=> Citrate. Citrate <=> cis-Aconitate + H2O (R01325, EC 4.2.1.3). Catalysed by aconitate hydratase: ACO2, ACO1.
* Citrate <=> Acetyl-CoA. ATP + Citrate + CoA <=> ADP + Orthophosphate + Acetyl-CoA + Oxaloacetate (R00352, EC 2.3.3.8). Catalysed by ATP citrate (pro-S)-lyase: ACLY (101941763).
* (2S)-Ethylmalonyl-CoA <=> (2R)-Ethylmalonyl-CoA (R09979, EC 5.1.99.1). Catalysed by methylmalonyl-CoA/ethylmalonyl-CoA epimerase: MCEE.
* Oxaloacetate + Acetyl-CoA <=> Citrate. Citrate + CoA <=> Acetyl-CoA + H2O + Oxaloacetate (R00351, EC 2.3.3.1). Catalysed by citrate synthase: CS (101938248).
* Isocitrate <=> Oxalosuccinate. Isocitrate + NADP+ <=> Oxalosuccinate + NADPH + H+ (R01899, EC 1.1.1.42). Catalysed by isocitrate dehydrogenase: IDH2, IDH1.
* Oxalosuccinate <=> 2-Oxoglutarate. Oxalosuccinate <=> 2-Oxoglutarate + CO2 (R00268, EC 1.1.1.42). Catalysed by isocitrate dehydrogenase: IDH2, IDH1.
* 2-Oxoglutarate <=> L-Glutamate. L-Glutamate + NADP+ + H2O <=> 2-Oxoglutarate + Ammonia + NADPH + H+ (R00248, EC 1.4.1.3). Catalysed by glutamate dehydrogenase (NAD(P)+): 101932468, GLUD1 (101941569).
* Glutaryl-CoA <=> Crotonoyl-CoA. Glutaryl-CoA + Electron-transferring flavoprotein <=> Crotonoyl-CoA + Reduced electron-transferring flavoprotein + CO2 (R02488, EC 1.3.8.6). Catalysed by glutaryl-CoA dehydrogenase: GCDH (101938596).
* L-2-Aminoadipate <=> 2-Oxoadipate. L-2-Aminoadipate + 2-Oxoglutarate <=> 2-Oxoadipate + L-Glutamate (R01939, EC 2.6.1.39). Catalysed by kynurenine/2-aminoadipate aminotransferase: 101933473, AADAT (101949101).
* Glycine <=> L-Serine. 5,10-Methylenetetrahydrofolate + Glycine + H2O <=> Tetrahydrofolate + L-Serine (R00945, EC 2.1.2.1). Catalysed by glycine hydroxymethyltransferase: SHMT2 (101945416), SHMT1 (101948180).
* L-Serine <=> Hydroxypyruvate. L-Serine + Glyoxylate <=> Hydroxypyruvate + Glycine (R00588, EC 2.6.1.45). Catalysed by alanine-glyoxylate transaminase / serine-glyoxylate transaminase / serine-pyruvate transaminase: AGXT (101942906).
* Hydroxypyruvate <=> D-Glycerate. D-Glycerate + NAD+ <=> Hydroxypyruvate + NADH + H+ (R01388, EC 1.1.1.81). Catalysed by glyoxylate/hydroxypyruvate reductase: GRHPR (101939051), 101940973.
* D-Glycerate <=> 2-Phospho-D-glycerate. D-Glycerate + ATP <=> 2-Phospho-D-glycerate + ADP (R08572, EC 2.7.1.165). Catalysed by glycerate 2-kinase: GLYCTK (101948449).
* 2-Phospho-D-glycerate <=> Phosphoenolpyruvate. 2-Phospho-D-glycerate <=> Phosphoenolpyruvate + H2O (R00658, EC 4.2.1.11). Catalysed by enolase 1/2/3: ENO1 (101936895), ENO2 (101940003), ENO3 (101947120).
* 5-Carboxy-2-pentenoyl-CoA <=> (3S)-3-Hydroxyadipyl-CoA. 5-Carboxy-2-pentenoyl-CoA + H2O <=> (3S)-3-Hydroxyadipyl-CoA (R06942, EC 4.2.1.17). Catalysed by enoyl-CoA hydratase: ECHS1; enoyl-CoA hydratase / 3-hydroxyacyl-CoA dehydrogenase / 3,2-trans-enoyl-CoA isomerase: EHHADH; enoyl-CoA hydratase / long-chain 3-hydroxyacyl-CoA dehydrogenase: HADHA.
* (3S)-3-Hydroxyadipyl-CoA <=> 3-Oxoadipyl-CoA. (3S)-3-Hydroxyadipyl-CoA + NAD+ <=> 3-Oxoadipyl-CoA + NADH + H+ (R06941, EC 1.1.1.35). Catalysed by 3-hydroxyacyl-CoA dehydrogenase: HADH; enoyl-CoA hydratase / 3-hydroxyacyl-CoA dehydrogenase / 3,2-trans-enoyl-CoA isomerase: EHHADH.
* Oxaloacetate <=> L-Aspartate. L-Aspartate + 2-Oxoglutarate <=> Oxaloacetate + L-Glutamate (R00355, EC 2.6.1.1). Catalysed by aspartate aminotransferase, cytoplasmic: GOT1L1 (101946274), GOT1 (101951211); aspartate aminotransferase, mitochondrial: GOT2 (101953126).
* Pyruvate <=> L-Alanine. L-Alanine + 2-Oxoglutarate <=> Pyruvate + L-Glutamate (R00258, EC 2.6.1.2). Catalysed by alanine transaminase: GPT2 (101935440), GPT (101935632).
* Acetate <=> Acetyl-CoA. ATP + Acetate + CoA <=> AMP + Diphosphate + Acetyl-CoA (R00235, EC 6.2.1.1). Catalysed by acetyl-CoA synthetase: ACSS2 (101934135), ACSS1 (101937635), 101953820.
* Formate + Tetrahydrofolate <=> 10-Formyltetrahydrofolate. Tetrahydrofolate + Formate + ATP <=> ADP + Orthophosphate + 10-Formyltetrahydrofolate (R00943, EC 6.3.4.3). Catalysed by methylenetetrahydrofolate dehydrogenase (NADP+) / methenyltetrahydrofolate cyclohydrolase / formyltetrahydrofolate synthetase: MTHFD1 (101941983).
* 10-Formyltetrahydrofolate <=> 5,10-Methenyltetrahydrofolate. 5,10-Methenyltetrahydrofolate + H2O <=> 10-Formyltetrahydrofolate + H+ (R01655, EC 3.5.4.9). Catalysed by methylenetetrahydrofolate dehydrogenase (NADP+) / methenyltetrahydrofolate cyclohydrolase / formyltetrahydrofolate synthetase: MTHFD1.
* 5,10-Methenyltetrahydrofolate <=> 5,10-Methylenetetrahydrofolate. 5,10-Methylenetetrahydrofolate + NADP+ <=> 5,10-Methenyltetrahydrofolate + NADPH (R01220, EC 1.5.1.5). Catalysed by methylenetetrahydrofolate dehydrogenase (NADP+) / methenyltetrahydrofolate cyclohydrolase / formyltetrahydrofolate synthetase: MTHFD1.
* (2R)-3-Sulfolactate <=> 3-Sulfopyruvate. (2R)-3-Sulfolactate + NAD+ <=> 3-Sulfopyruvate + NADH + H+ (R07136, EC 1.1.1.37). Catalysed by malate dehydrogenase: MDH1; malate dehydrogenase: MDH2.
* 3-Oxopropanoate <=> Acetyl-CoA. 3-Oxopropanoate + CoA + NAD+ <=> Acetyl-CoA + CO2 + NADH + H+ (R00705, EC 1.2.1.18, 1.2.1.27). Catalysed by malonate-semialdehyde dehydrogenase (acetylating) / methylmalonate-semialdehyde dehydrogenase: ALDH6A1 (101950898).
* 3-Oxopropanoate <=> Acetyl-CoA. 3-Oxopropanoate + CoA + NADP+ <=> Acetyl-CoA + CO2 + NADPH + H+ (R00706, EC 1.2.1.18). Catalysed by malonate-semialdehyde dehydrogenase (acetylating) / methylmalonate-semialdehyde dehydrogenase: ALDH6A1.
* Glycerone <=> Glycerone phosphate. ATP + Glycerone <=> ADP + Glycerone phosphate (R01011, EC 2.7.1.29). Catalysed by triose/dihydroxyacetone kinase / FAD-AMP lyase (cyclizing): TKFC (101934870).
* D-Fructose 6-phosphate <=> D-Fructose 1,6-bisphosphate. ATP + D-Fructose 6-phosphate <=> ADP + D-Fructose 1,6-bisphosphate (R00756, EC 2.7.1.11). Catalysed by 6-phosphofructokinase 1: PFKL (101931604), PFKP (101935728), PFKM (101949044).
* (S)-Malate <=> Pyruvate + CO2. (S)-Malate + NADP+ <=> Pyruvate + CO2 + NADPH + H+ (R00216, EC 1.1.1.40). Catalysed by malate dehydrogenase (oxaloacetate-decarboxylating)(NADP+): ME3 (101934479), ME1 (101940842).
* Sulfate <=> Adenylyl sulfate. ATP + Sulfate <=> Diphosphate + Adenylyl sulfate (R00529, EC 2.7.7.4). Catalysed by 3'-phosphoadenosine 5'-phosphosulfate synthase: PAPSS2 (101933059), PAPSS1 (101952821).
* Adenylyl sulfate <=> 3'-Phosphoadenylyl sulfate. ATP + Adenylyl sulfate <=> ADP + 3'-Phosphoadenylyl sulfate (R00509, EC 2.7.1.25). Catalysed by 3'-phosphoadenosine 5'-phosphosulfate synthase: PAPSS2, PAPSS1.
* Acetaldehyde <=> Acetate. Acetaldehyde + NAD+ + H2O <=> Acetate + NADH + H+ (R00710, EC 1.2.1.3). Catalysed by aldehyde dehydrogenase (NAD+): ALDH3A2 (101940558), ALDH16A1 (101950187), ALDH2 (101952242); aldehyde dehydrogenase family 9 member A1: ALDH9A1 (101934924); aldehyde dehydrogenase family 7 member A1: ALDH7A1 (101937973).
* Ethylene oxide <=> Ethylene glycol. Ethylene oxide + H2O <=> Ethylene glycol (R05842, EC 3.3.2.10). Catalysed by soluble epoxide hydrolase / lipid-phosphate phosphatase: EPHX2 (101948727).
* Glycolate <=> Glyoxylate. Glycolate + NADP+ <=> Glyoxylate + NADPH + H+ (R00465, EC 1.1.1.79). Catalysed by glyoxylate/hydroxypyruvate reductase: GRHPR, 101940973.
* Glycolate <=> Glyoxylate. Glycolate + Oxygen <=> Glyoxylate + Hydrogen peroxide (R00475, EC 1.1.3.15). Catalysed by (S)-2-hydroxy-acid oxidase: HAO1 (101933199), HAO2 (101946672).
* Succinate <=> Succinyl-CoA. ITP + Succinate + CoA <=> IDP + Orthophosphate + Succinyl-CoA (R00727, EC 6.2.1.4). Catalysed by succinyl-CoA synthetase alpha subunit: SUCLG1 (101948678); succinyl-CoA synthetase beta subunit: SUCLA2 (101932026), SUCLG2 (101949497).
* Fumarate + Acetoacetate <=> 4-Fumarylacetoacetate. Acetoacetate + Fumarate <=> 4-Fumarylacetoacetate + H2O (R01364, EC 3.7.1.2). Catalysed by fumarylacetoacetase: FAH (101936646).
* Pyruvate <=> Phosphoenolpyruvate. ATP + Pyruvate <=> ADP + Phosphoenolpyruvate (R00200, EC 2.7.1.40). Catalysed by pyruvate kinase: PKM (101953167).
* Pyruvate <=> Acetyl-CoA. Pyruvate + CoA + NAD+ <=> Acetyl-CoA + CO2 + NADH + H+ (R00209, EC 1.2.1.104). Catalysed by pyruvate dehydrogenase E1 component subunit alpha: PDHA1 (101941239); pyruvate dehydrogenase E1 component subunit beta: PDHB (101952237); dihydrolipoyl dehydrogenase: DLD (101942826); pyruvate dehydrogenase E2 component (dihydrolipoyllysine-residue acetyltransferase): DLAT (101941556).
* Succinate semialdehyde <=> Succinate. Succinate semialdehyde + NAD+ + H2O <=> Succinate + NADH + H+ (R00713, EC 1.2.1.24). Catalysed by succinate-semialdehyde dehydrogenase: ALDH5A1 (101945488).
* Oxaloacetate <=> Phosphoenolpyruvate. GTP + Oxaloacetate <=> GDP + Phosphoenolpyruvate + CO2 (R00431, EC 4.1.1.32). Catalysed by phosphoenolpyruvate carboxykinase (GTP): PCK2 (101941745), PCK1 (101949163).
* Oxaloacetate <=> Phosphoenolpyruvate. ITP + Oxaloacetate <=> IDP + Phosphoenolpyruvate + CO2 (R00726, EC 4.1.1.32). Catalysed by phosphoenolpyruvate carboxykinase (GTP): PCK2, PCK1.
* L-Glutamate <=> 2-Oxoglutarate. L-Glutamate + NAD+ + H2O <=> 2-Oxoglutarate + Ammonia + NADH + H+ (R00243, EC 1.4.1.3). Catalysed by glutamate dehydrogenase (NAD(P)+): 101932468, GLUD1.
* 2-Oxoglutarate <=> Succinyl-CoA. 2-Oxoglutarate + CoA + NAD+ <=> Succinyl-CoA + CO2 + NADH + H+ (R08549, EC 1.2.1.105). Catalysed by 2-oxoglutarate dehydrogenase E1 component: OGDH (101934401), OGDHL (101945287); dihydrolipoyl dehydrogenase: DLD; 2-oxoglutarate dehydrogenase E2 component (dihydrolipoamide succinyltransferase): DLST (101934068).
* L-Glutamate <=> 4-Aminobutanoate. L-Glutamate <=> 4-Aminobutanoate + CO2 (R00261, EC 4.1.1.15). Catalysed by glutamate decarboxylase: GAD1 (101932130), 101935566, GAD2 (101949860).
* 4-Aminobutanoate <=> Succinate semialdehyde. 4-Aminobutanoate + 2-Oxoglutarate <=> Succinate semialdehyde + L-Glutamate (R01648, EC 2.6.1.19). Catalysed by 4-aminobutyrate aminotransferase / (S)-3-amino-2-methylpropionate transaminase: ABAT (101935922).
* L-Glutamate <=> L-Glutamyl-tRNA(Glu). tRNA(Glu) + L-Glutamate + ATP <=> L-Glutamyl-tRNA(Glu) + Diphosphate + AMP (R05578, EC 6.1.1.17). Catalysed by glutamyl-tRNA synthetase: EARS2 (101948108); bifunctional glutamyl/prolyl-tRNA synthetase: EPRS1 (101945149).
* 5-Aminolevulinate <=> Porphobilinogen. 2 5-Aminolevulinate <=> Porphobilinogen + 2 H2O (R00036, EC 4.2.1.24). Catalysed by porphobilinogen synthase: ALAD (101934612).
* Porphobilinogen <=> Hydroxymethylbilane. 4 Porphobilinogen + H2O <=> Hydroxymethylbilane + 4 Ammonia (R00084, EC 2.5.1.61). Catalysed by hydroxymethylbilane synthase: VPS11 (101949147).
* Hydroxymethylbilane <=> Uroporphyrinogen III. Hydroxymethylbilane <=> Uroporphyrinogen III + H2O (R03165, EC 4.2.1.75). Catalysed by uroporphyrinogen-III synthase: UROS (101934727).
* Isocitrate <=> 2-Oxoglutarate. Isocitrate + NAD+ <=> 2-Oxoglutarate + CO2 + NADH + H+ (R00709, EC 1.1.1.41). Catalysed by isocitrate dehydrogenase (NAD+): IDH3B (101937934), IDH3G (101944131), IDH3A (101949218), 135973965.
* 3-Phospho-D-glycerate <=> 3-Phosphonooxypyruvate. 3-Phospho-D-glycerate + NAD+ <=> 3-Phosphonooxypyruvate + NADH + H+ (R01513, EC 1.1.1.95). Catalysed by D-3-phosphoglycerate dehydrogenase / 2-oxoglutarate reductase: PHGDH (101942602).
* D-Ribose 5-phosphate <=> 5-Phospho-alpha-D-ribose 1-diphosphate. ATP + D-Ribose 5-phosphate <=> AMP + 5-Phospho-alpha-D-ribose 1-diphosphate (R01049, EC 2.7.6.1). Catalysed by ribose-phosphate pyrophosphokinase: PRPS1 (101934196), PRPS2 (101946566).
* L-Pipecolate <=> (S)-2,3,4,5-Tetrahydropyridine-2-carboxylate. L-Pipecolate + Oxygen <=> (S)-2,3,4,5-Tetrahydropyridine-2-carboxylate + Hydrogen peroxide (R02204, EC 1.5.3.7). Catalysed by sarcosine oxidase / L-pipecolate oxidase: PIPOX (101941340).
* L-2-Aminoadipate 6-semialdehyde <=> L-2-Aminoadipate. L-2-Aminoadipate 6-semialdehyde + NAD+ + H2O <=> L-2-Aminoadipate + NADH + H+ (R03102, EC 1.2.1.31). Catalysed by aldehyde dehydrogenase family 7 member A1: ALDH7A1.
* L-2-Aminoadipate 6-semialdehyde <=> L-2-Aminoadipate. L-2-Aminoadipate 6-semialdehyde + NADP+ + H2O <=> L-2-Aminoadipate + NADPH + H+ (R03103, EC 1.2.1.31). Catalysed by aldehyde dehydrogenase family 7 member A1: ALDH7A1.
* L-Serine <=> 5,10-Methylenetetrahydromethanopterin. L-Serine + 5,6,7,8-Tetrahydromethanopterin <=> 5,10-Methylenetetrahydromethanopterin + Glycine + H2O (R09099, EC 2.1.2.1). Catalysed by glycine hydroxymethyltransferase: SHMT2, SHMT1.
* 2-Phospho-D-glycerate <=> 3-Phospho-D-glycerate (R01518, EC 5.4.2.11). Catalysed by 2,3-bisphosphoglycerate-dependent phosphoglycerate mutase: PGAM1 (101931095), PGAM2 (101933410); bisphosphoglycerate/phosphoglycerate mutase: BPGM (101941911).
* alpha-D-Glucose 6-phosphate <=> beta-D-Fructose 6-phosphate (R02740, EC 5.3.1.9). Catalysed by glucose-6-phosphate isomerase: GPI.
* Homogentisate <=> 4-Maleylacetoacetate. Homogentisate + Oxygen <=> 4-Maleylacetoacetate (R02519, EC 1.13.11.5). Catalysed by homogentisate 1,2-dioxygenase: HGD (101936724).
* 4-Maleylacetoacetate <=> 4-Fumarylacetoacetate (R03181, EC 5.2.1.2). Catalysed by maleylacetoacetate isomerase: GSTZ1 (101946602).
* 3-Fumarylpyruvate <=> Fumarate + Pyruvate. 3-Fumarylpyruvate + H2O <=> Fumarate + Pyruvate (R01085, EC 3.7.1.5). Catalysed by acylpyruvate hydrolase: FAHD1 (101939243).
* Gentisate aldehyde <=> 2,5-Dihydroxybenzoate. 2,5-Dihydroxybenzoate + Hydrogen peroxide <=> Gentisate aldehyde + Oxygen + H2O (R02657, EC 1.2.3.1). Catalysed by aldehyde oxidase: 101949109, AOX1 (101949373).
* S-(Hydroxymethyl)glutathione <=> S-Formylglutathione. S-(Hydroxymethyl)glutathione + NAD+ <=> S-Formylglutathione + NADH + H+ (R06983, EC 1.1.1.284). Catalysed by S-(hydroxymethyl)glutathione dehydrogenase / alcohol dehydrogenase: 101949414.
* S-Formylglutathione <=> Formate. S-Formylglutathione + H2O <=> Formate + Glutathione (R00527, EC 3.1.2.12). Catalysed by S-formylglutathione hydrolase: ESD (101932305).
* 5-Methyltetrahydrofolate <=> 5,10-Methylenetetrahydrofolate. 5-Methyltetrahydrofolate + NADP+ <=> 5,10-Methylenetetrahydrofolate + NADPH + H+ (R01224, EC 1.5.1.53). Catalysed by methylenetetrahydrofolate reductase (NADPH): MTHFR (101950023).
* D-Gluconic acid <=> 6-Phospho-D-gluconate. ATP + D-Gluconic acid <=> ADP + 6-Phospho-D-gluconate (R01737, EC 2.7.1.12). Catalysed by gluconokinase: IDNK (101933070).
* Xanthine <=> Urate. Xanthine + NAD+ + H2O <=> Urate + NADH + H+ (R02103, EC 1.17.1.4). Catalysed by xanthine dehydrogenase/oxidase: XDH (101953114).
* Urate <=> 5-Hydroxyisourate. Urate + Oxygen + H2O <=> 5-Hydroxyisourate + Hydrogen peroxide (R02106, EC 1.7.3.3). Catalysed by urate oxidase: 101936730, 101944737.
* (S)-Allantoin <=> Allantoate. (S)-Allantoin + H2O <=> Allantoate (R02425, EC 3.5.2.5). Catalysed by allantoinase: 101945729.
* Allantoate <=> (S)-Ureidoglycolate + Urea. Allantoate + H2O <=> (S)-Ureidoglycolate + Urea (R02422, EC 3.5.3.4). Catalysed by allantoicase: ALLC (101953015).
* Ammonia <=> L-Glutamine. ATP + L-Glutamate + Ammonia <=> ADP + Orthophosphate + L-Glutamine (R00253, EC 6.3.1.2). Catalysed by glutamine synthetase: GLUL (101939162), 101945891.
* 1,3,7-Trimethyluric acid <=> 3,6,8-Trimethylallantoin. 1,3,7-Trimethyluric acid + Oxygen + 2 H2O <=> 3,6,8-Trimethylallantoin + CO2 + Hydrogen peroxide (R07981, EC 1.7.3.3). Catalysed by urate oxidase: 101936730, 101944737.
* 3'-Phosphoadenylyl sulfate <=> Adenylyl sulfate. 3'-Phosphoadenylyl sulfate + H2O <=> Adenylyl sulfate + Orthophosphate (R00508, EC 3.1.3.7). Catalysed by 3'(2'), 5'-bisphosphate nucleotidase: BPNT1 (101944864); Golgi-resident PAP phosphatase: BPNT2 (101946952).
* Sulfite <=> Sulfate. Sulfite + Oxygen + H2O <=> Sulfate + Hydrogen peroxide (R00533, EC 1.8.3.1). Catalysed by sulfite oxidase: SUOX (101941991).
* Hydrogen sulfide <=> S-Sulfanylglutathione. Hydrogen sulfide + Glutathione + Quinone <=> S-Sulfanylglutathione + Hydroquinone (R11929, EC 1.8.5.8). Catalysed by eukaryotic sulfide quinone oxidoreductase: SQOR (101942158).
* S-Sulfanylglutathione <=> Sulfite. S-Sulfanylglutathione + Oxygen + H2O <=> Glutathione + Sulfite (R08678, EC 1.13.11.18). Catalysed by sulfur dioxygenase: 101936154, 101940172.
* Methanethiol <=> Hydrogen sulfide. Methanethiol + Oxygen + H2O <=> Hydrogen sulfide + Formaldehyde + Hydrogen peroxide (R01851, EC 1.8.3.4). Catalysed by methanethiol oxidase: SELENBP1 (101939550).
* Thiosulfate <=> Sulfite. Thiosulfate + Cyanide ion <=> Sulfite + Thiocyanate (R01931, EC 2.8.1.1). Catalysed by thiosulfate/3-mercaptopyruvate sulfurtransferase: TST (101953634), MPST (101953929).
* Carbamoyl phosphate <=> Ammonia + CO2. 2 ATP + Ammonia + CO2 + H2O <=> 2 ADP + Orthophosphate + Carbamoyl phosphate (R00149, EC 6.3.4.16). Catalysed by carbamoyl-phosphate synthase (ammonia): CPS1 (101942404).
* D-Glucose 1-phosphate <=> UDP-glucose. UTP + D-Glucose 1-phosphate <=> Diphosphate + UDP-glucose (R00289, EC 2.7.7.9). Catalysed by UTP--glucose-1-phosphate uridylyltransferase: UGP2 (101948455).
* UDP-glucose <=> UDP-glucuronate. UDP-glucose + H2O + 2 NAD+ <=> UDP-glucuronate + 2 NADH + 2 H+ (R00286, EC 1.1.1.22). Catalysed by UDPglucose 6-dehydrogenase: UGDH (101941904).
* O-Phospho-L-serine <=> L-Serine. O-Phospho-L-serine + H2O <=> L-Serine + Orthophosphate (R00582, EC 3.1.3.3). Catalysed by phosphoserine phosphatase: PSPH (101934184).
* Ethanol <=> Acetaldehyde. Ethanol + NADP+ <=> Acetaldehyde + NADPH + H+ (R00746, EC 1.1.1.2). Catalysed by alcohol dehydrogenase (NADP+): AKR1A1 (101951623).
* Ethanol <=> Acetaldehyde. Ethanol + NAD+ <=> Acetaldehyde + NADH + H+ (R00754, EC 1.1.1.1). Catalysed by S-(hydroxymethyl)glutathione dehydrogenase / alcohol dehydrogenase: 101949414.
* D-Fructose <=> D-Fructose 1-phosphate. ATP + D-Fructose <=> ADP + D-Fructose 1-phosphate (R00866, EC 2.7.1.3). Catalysed by ketohexokinase: KHK (101931226).
* D-Fructose 1-phosphate <=> Glycerone phosphate. D-Fructose 1-phosphate <=> Glycerone phosphate + D-Glyceraldehyde (R02568, EC 4.1.2.13). Catalysed by fructose-bisphosphate aldolase, class I: ALDOB, ALDOA, ALDOC.
* alpha-D-Glucose <=> beta-D-Glucose (R01602, EC 5.1.3.3). Catalysed by aldose 1-epimerase: GALM (101942116).
* D-Glucono-1,5-lactone <=> D-Gluconic acid. D-Glucono-1,5-lactone + H2O <=> D-Gluconic acid (R01519, EC 3.1.1.17). Catalysed by gluconolactonase: 101941338, RGN (101941613).
* beta-D-Glucose <=> beta-D-Glucose 6-phosphate. ATP + beta-D-Glucose <=> ADP + beta-D-Glucose 6-phosphate (R01600, EC 2.7.1.1, 2.7.1.2). Catalysed by hexokinase: HK1 (101931154), HKDC1 (101931432), 101943345, HK3 (101948904); glucokinase: GCK (101935155).
* beta-D-Glucose <=> beta-D-Glucose 6-phosphate. beta-D-Glucose + ADP <=> beta-D-Glucose 6-phosphate + AMP (R09086, EC 2.7.1.147). Catalysed by ADP-dependent glucokinase: ADPGK (101937495).
* alpha-D-Glucose <=> alpha-D-Glucose 6-phosphate. ATP + alpha-D-Glucose <=> ADP + alpha-D-Glucose 6-phosphate (R01786, EC 2.7.1.1, 2.7.1.2). Catalysed by hexokinase: HK1, HKDC1, 101943345, HK3; glucokinase: GCK.
* alpha-D-Glucose <=> alpha-D-Glucose 6-phosphate. alpha-D-Glucose + ADP <=> alpha-D-Glucose 6-phosphate + AMP (R09085, EC 2.7.1.147). Catalysed by ADP-dependent glucokinase: ADPGK.
* D-Glucose 1-phosphate <=> alpha-D-Glucose 6-phosphate (R00959, EC 5.4.2.2). Catalysed by phosphoglucomutase: PGM1 (101947993); phosphoglucomutase / phosphopentomutase: PGM2 (101935506).
* Butanoyl-CoA <=> Crotonoyl-CoA. Butanoyl-CoA + FAD <=> FADH2 + Crotonoyl-CoA (R01175, EC 1.3.8.1). Catalysed by butyryl-CoA dehydrogenase: ACADS (101934662).
* Benzoyl phosphate <=> Benzoate. Benzoyl phosphate + H2O <=> Benzoate + Orthophosphate (R01421, EC 3.6.1.7). Catalysed by acylphosphatase: 101932476, ACYP1 (101936374), ACYP2 (101939401).
* Pyridoxal <=> 4-Pyridoxate. Pyridoxal + Oxygen + H2O <=> 4-Pyridoxate + Hydrogen peroxide (R01709, EC 1.2.3.1). Catalysed by aldehyde oxidase: 101949109, AOX1.
* Pyridoxamine <=> Pyridoxal. Pyridoxamine + H2O + Oxygen <=> Pyridoxal + Ammonia + Hydrogen peroxide (R01710, EC 1.4.3.5). Catalysed by pyridoxamine 5'-phosphate oxidase: PNPO (101933445).
* Pyridoxine <=> Pyridoxal. Pyridoxine + Oxygen <=> Pyridoxal + Hydrogen peroxide (R01711, EC 1.4.3.5). Catalysed by pyridoxamine 5'-phosphate oxidase: PNPO.
* L-Threonine <=> Glycine. L-Threonine <=> Glycine + Acetaldehyde (R00751, EC 4.1.2.48). Catalysed by threonine aldolase: 101954128.
* (S)-Lactate <=> Pyruvate. (S)-Lactate + NAD+ <=> Pyruvate + NADH + H+ (R00703, EC 1.1.1.27). Catalysed by L-lactate dehydrogenase: LDHB (101938467), 101953234.
* epsilon-Caprolactone <=> 6-Hydroxyhexanoic acid. epsilon-Caprolactone + H2O <=> 6-Hydroxyhexanoic acid (R03751, EC 3.1.1.17). Catalysed by gluconolactonase: 101941338, RGN.
* 6-Hydroxyhexanoic acid <=> Adipate semialdehyde. 6-Hydroxyhexanoic acid + NADP+ <=> Adipate semialdehyde + NADPH + H+ (R05231, EC 1.1.1.2). Catalysed by alcohol dehydrogenase (NADP+): AKR1A1.
* 3-Hydroxy-3-(4-methylpent-3-en-1-yl)glutaryl-CoA <=> 7-Methyl-3-oxo-6-octenoyl-CoA. 3-Hydroxy-3-(4-methylpent-3-en-1-yl)glutaryl-CoA <=> 7-Methyl-3-oxo-6-octenoyl-CoA + Acetate (R08090, EC 4.1.3.4). Catalysed by hydroxymethylglutaryl-CoA lyase: HMGCLL1 (101931589), HMGCL (101939287).
* 3-Hydroxy-5-methylhex-4-enoyl-CoA <=> 5-Methyl-3-oxo-4-hexenoyl-CoA. 3-Hydroxy-5-methylhex-4-enoyl-CoA + NAD+ <=> 5-Methyl-3-oxo-4-hexenoyl-CoA + NADH + H+ (R08094, EC 1.1.1.35). Catalysed by 3-hydroxyacyl-CoA dehydrogenase: HADH.
* O-Phospho-L-serine <=> 3-Phosphonooxypyruvate. O-Phospho-L-serine + 2-Oxoglutarate <=> 3-Phosphonooxypyruvate + L-Glutamate (R04173, EC 2.6.1.52). Catalysed by phosphoserine aminotransferase: PSAT1 (101948049).
* Protoanemonin <=> cis-Acetylacrylate. Protoanemonin + H2O <=> cis-Acetylacrylate (R05510, EC 3.1.1.45). Catalysed by carboxymethylenebutenolidase: 101948806.
* cis-4-Carboxymethylenebut-2-en-4-olide <=> 2-Maleylacetate. cis-4-Carboxymethylenebut-2-en-4-olide + H2O <=> 2-Maleylacetate (R03893, EC 3.1.1.45). Catalysed by carboxymethylenebutenolidase: 101948806.
* Chloroacetaldehyde <=> Chloroacetic acid. Chloroacetaldehyde + NAD+ + H2O <=> Chloroacetic acid + NADH + H+ (R05286, EC 1.2.1.3). Catalysed by aldehyde dehydrogenase (NAD+): ALDH3A2, ALDH16A1, ALDH2.
* trans-3-Chloro-2-propene-1-ol <=> trans-3-Chloroallyl aldehyde. trans-3-Chloro-2-propene-1-ol + NAD+ <=> trans-3-Chloroallyl aldehyde + NADH + H+ (R05233, EC 1.1.1.1). Catalysed by S-(hydroxymethyl)glutathione dehydrogenase / alcohol dehydrogenase: 101949414.
* trans-3-Chloroallyl aldehyde <=> trans-3-Chloroacrylic acid. trans-3-Chloroallyl aldehyde + H2O <=> trans-3-Chloroacrylic acid + 2 H+ (R05237, EC 1.2.1.3). Catalysed by aldehyde dehydrogenase (NAD+): ALDH3A2, ALDH16A1, ALDH2.
* cis-3-Chloro-2-propene-1-ol <=> cis-3-Chloroallyl aldehyde. cis-3-Chloro-2-propene-1-ol + NAD+ <=> cis-3-Chloroallyl aldehyde + NADH + H+ (R05234, EC 1.1.1.1). Catalysed by S-(hydroxymethyl)glutathione dehydrogenase / alcohol dehydrogenase: 101949414.
* cis-3-Chloroallyl aldehyde <=> cis-3-Chloroacrylic acid. cis-3-Chloroallyl aldehyde + H2O <=> cis-3-Chloroacrylic acid + 2 H+ (R05238, EC 1.2.1.3). Catalysed by aldehyde dehydrogenase (NAD+): ALDH3A2, ALDH16A1, ALDH2.
* cis-2-Chloro-4-carboxymethylenebut-2-en-1,4-olide <=> 2-Chloromaleylacetate. cis-2-Chloro-4-carboxymethylenebut-2-en-1,4-olide + H2O <=> 2-Chloromaleylacetate (R05511, EC 3.1.1.45). Catalysed by carboxymethylenebutenolidase: 101948806.
* trans-4-Carboxymethylenebut-2-en-4-olide <=> 2-Maleylacetate. trans-4-Carboxymethylenebut-2-en-4-olide + H2O <=> 2-Maleylacetate (R06838, EC 3.1.1.45). Catalysed by carboxymethylenebutenolidase: 101948806.
* 2,5-Dichloro-carboxymethylenebut-2-en-4-olide <=> 2,5-Dichloro-4-oxohex-2-enedioate. 2,5-Dichloro-carboxymethylenebut-2-en-4-olide + H2O <=> 2,5-Dichloro-4-oxohex-2-enedioate (R06835, EC 3.1.1.45). Catalysed by carboxymethylenebutenolidase: 101948806.
* 1-Hydroxymethylnaphthalene <=> 1-Naphthaldehyde. 1-Hydroxymethylnaphthalene + NAD+ <=> 1-Naphthaldehyde + NADH + H+ (R06917, EC 1.1.1.1). Catalysed by S-(hydroxymethyl)glutathione dehydrogenase / alcohol dehydrogenase: 101949414.
* (2-Naphthyl)methanol <=> 2-Naphthaldehyde. (2-Naphthyl)methanol + NAD+ <=> 2-Naphthaldehyde + NADH + H+ (R06927, EC 1.1.1.1). Catalysed by S-(hydroxymethyl)glutathione dehydrogenase / alcohol dehydrogenase: 101949414.
* Citronellyl-CoA <=> Geranoyl-CoA. Citronellyl-CoA + Acceptor <=> Geranoyl-CoA + Reduced acceptor (R08089, EC 1.3.99.-). Catalysed by citronellyl-CoA dehydrogenase: 101941250.
* 5-Fluoromuconolactone <=> 2-Maleylacetate. 5-Fluoromuconolactone + H2O <=> 2-Maleylacetate + Hydrofluoric acid (R08120, EC 3.1.1.45). Catalysed by carboxymethylenebutenolidase: 101948806.
* 4-Fluoromuconolactone <=> 2-Maleylacetate. 4-Fluoromuconolactone + H2O <=> 2-Maleylacetate + Hydrofluoric acid (R08121, EC 3.1.1.45). Catalysed by carboxymethylenebutenolidase: 101948806.
* L-Fucose <=> L-Fucono-1,5-lactone. L-Fucose + NAD+ <=> L-Fucono-1,5-lactone + NADH + H+ (R08926, EC 1.1.1.122). Catalysed by D-threo-aldose 1-dehydrogenase: HSD17B14 (101948853).
* L-Fuconate <=> 2-Dehydro-3-deoxy-L-fuconate. L-Fuconate <=> 2-Dehydro-3-deoxy-L-fuconate + H2O (R03688, EC 4.2.1.68). Catalysed by L-fuconate dehydratase: ENOSF1 (101951807).
* 2,3,5-Trichlorodienelactone <=> 2,3,5-Trichloromaleylacetate. 2,3,5-Trichlorodienelactone + H2O <=> 2,3,5-Trichloromaleylacetate (R09136, EC 3.1.1.45). Catalysed by carboxymethylenebutenolidase: 101948806.
* 3-Chloro-2-methyldienelactone <=> 3-Chloro-2-methylmaleylacetate. 3-Chloro-2-methyldienelactone + H2O <=> 3-Chloro-2-methylmaleylacetate (R09220, EC 3.1.1.45). Catalysed by carboxymethylenebutenolidase: 101948806.
* 2-Chloro-5-methyl-cis-dienelactone <=> 2-Chloro-5-methylmaleylacetate. 2-Chloro-5-methyl-cis-dienelactone + H2O <=> 2-Chloro-5-methylmaleylacetate (R09222, EC 3.1.1.45). Catalysed by carboxymethylenebutenolidase: 101948806.

Other genes on the map
* AMACR (101934712): alpha-methylacyl-CoA racemase [K01796; EC 5.1.99.4]
* PDHX (101935014): dihydrolipoamide dehydrogenase-binding protein of pyruvate dehydrogenase complex [K13997]

Modules complete in this genome
* Pentose phosphate pathway (Pentose phosphate cycle) (M00004)
* Pentose phosphate pathway, oxidative phase, glucose-6P => ribulose-5P (M00006)
* Pentose phosphate pathway, non-oxidative phase, fructose-6P => ribose-5P (M00007)
